One subsystem of Ec_iAF1260_anaerobic_glc10_acetate (desmondlun/MOST), a genome-scale metabolic model of Escherichia coli str. K-12 substr. MG1655: 24 reactions and 22 genes.

1. phosphoribosylaminoimidazole carboxylase mutase rxn, EC 5.4.99.18
   5 amino 1 5 phospho D ribosyl imidazole 4 carboxylate <=> 5 phosphoribosyl 5 carboxyaminoimidazole  (cytosol)
   Genes: purE [b0523]

2. aspartate carbamoyltransferase, EC 2.1.3.2
   L Aspartate + Carbamoyl phosphate => N Carbamoyl L aspartate + H + Phosphate  (cytosol)
   Genes: pyrI [b4244] and pyrB [b4245]

3. dihydroorotase, EC 3.5.2.3
   S Dihydroorotate + H2O <=> N Carbamoyl L aspartate + H  (cytosol)
   Genes: pyrC [b1062]

4. CTP synthase glutamine, EC 6.3.4.2
   ATP + L Glutamine + H2O + UTP => ADP + CTP + L Glutamate + 2 H + Phosphate  (cytosol)
   Genes: pyrG [b2780]

5. dihydoorotic acid dehydrogenase quinone8, EC 1.3.3.1
   S Dihydroorotate + Ubiquinone 8 => Orotate + Ubiquinol 8  (cytosol)
   Genes: pyrD [b0945]

6. orotate phosphoribosyltransferase, EC 2.4.2.10
   Orotidine 5 phosphate + Diphosphate <=> Orotate + 5 Phospho alpha D ribose 1 diphosphate  (cytosol)
   Genes: pyrE [b3642]

7. glutamine phosphoribosyldiphosphate amidotransferase, EC 2.4.2.14
   L Glutamine + H2O + 5 Phospho alpha D ribose 1 diphosphate => L Glutamate + Diphosphate + 5 Phospho beta D ribosylamine  (cytosol)
   Genes: purF [b2312]

8. phosphoribosylglycinamide synthase, EC 6.3.4.13
   ATP + Glycine + 5 Phospho beta D ribosylamine <=> ADP + N1 5 Phospho D ribosyl glycinamide + H + Phosphate  (cytosol)
   Genes: purD [b4005]

9. phosphoribosylglycinamide formyltransferase, EC 2.1.2.2
   10 Formyltetrahydrofolate + N1 5 Phospho D ribosyl glycinamide <=> N2 Formyl N1 5 phospho D ribosyl glycinamide + H + 5 6 7 8 Tetrahydrofolate  (cytosol)
   Genes: purN [b2500]

10. phosphoribosylformylglycinamidine synthase, EC 6.3.5.3
   ATP + N2 Formyl N1 5 phospho D ribosyl glycinamide + L Glutamine + H2O => ADP + 2 Formamido N1 5 phospho D ribosyl acetamidine + L Glutamate + H + Phosphate  (cytosol)
   Genes: purL [b2557]

11. phosphoribosylaminoimidazole synthase, EC 6.3.3.1
   ATP + 2 Formamido N1 5 phospho D ribosyl acetamidine => ADP + 5 amino 1 5 phospho D ribosyl imidazole + 2 H + Phosphate  (cytosol)
   Genes: purM [b2499]

12. phosphoribosylaminoimidazole carboxylase, EC 6.3.4.18
   5 amino 1 5 phospho D ribosyl imidazole + ATP + Bicarbonate => 5 phosphoribosyl 5 carboxyaminoimidazole + ADP + H + Phosphate  (cytosol)
   Genes: purK [b0522]

13. phosphoribosylaminoimidazolecarboxamide formyltransferase, EC 2.1.2.3
   10 Formyltetrahydrofolate + 5 Amino 1 5 Phospho D ribosyl imidazole 4 carboxamide <=> 5 Formamido 1 5 phospho D ribosyl imidazole 4 carboxamide + 5 6 7 8 Tetrahydrofolate  (cytosol)
   Genes: purH [b4006]

14. IMP cyclohydrolase, EC 3.5.4.10
   H2O + IMP <=> 5 Formamido 1 5 phospho D ribosyl imidazole 4 carboxamide  (cytosol)
   Genes: purH [b4006]

15. GAR transformylase T, EC 2.1.2, 2.1.2.-
   ATP + Formate + N1 5 Phospho D ribosyl glycinamide => ADP + N2 Formyl N1 5 phospho D ribosyl glycinamide + H + Phosphate  (cytosol)
   Genes: purT [b1849]

16. dihydroorotic acid menaquinone 8, EC 1.3.3.1
   S Dihydroorotate + Menaquinone 8 => Menaquinol 8 + Orotate  (cytosol)
   Genes: pyrD [b0945]

17. orotidine 5 phosphate decarboxylase, EC 4.1.1.23
   H + Orotidine 5 phosphate => CO2 + UMP  (cytosol)
   Genes: pyrF [b1281]

18. phosphoribosylaminoimidazolesuccinocarboxamide synthase, EC 6.3.2.6
   5 amino 1 5 phospho D ribosyl imidazole 4 carboxylate + L Aspartate + ATP => S 2 5 Amino 1 5 phospho D ribosyl imidazole 4 carboxamidosuccinate + ADP + H + Phosphate  (cytosol)
   Genes: purC [b2476]

19. adenylosuccinate lyase, EC 4.3.2.2
   S 2 5 Amino 1 5 phospho D ribosyl imidazole 4 carboxamidosuccinate <=> 5 Amino 1 5 Phospho D ribosyl imidazole 4 carboxamide + Fumarate  (cytosol)
   Genes: purB [b1131]

20. adenylsuccinate lyase, EC 4.3.2.2
   N6 1 2 Dicarboxyethyl AMP <=> AMP + Fumarate  (cytosol)
   Genes: purB [b1131]

21. adenylosuccinate synthase, EC 6.3.4.4
   L Aspartate + GTP + IMP => N6 1 2 Dicarboxyethyl AMP + GDP + 2 H + Phosphate  (cytosol)
   Genes: purA [b4177]

22. GMP reductase, EC 1.7.1.7
   GMP + 2 H + Nicotinamide adenine dinucleotide phosphate reduced => IMP + NADP+ + Ammonium  (cytosol)
   Genes: guaC [b0104]

23. IMP dehydrogenase, EC 1.1.1.205
   H2O + IMP + NAD+ => H + Nicotinamide adenine dinucleotide reduced + Xanthosine 5 phosphate  (cytosol)
   Genes: guaB [b2508]

24. GMP synthase, EC 6.3.5.2
   ATP + L Glutamine + H2O + Xanthosine 5 phosphate => AMP + L Glutamate + GMP + 2 H + Diphosphate  (cytosol)
   Genes: guaA [b2507]

Genes: purB, purA, purH, purK, purE, pyrI, pyrB, pyrG, pyrD, pyrC, purN, purT, purF, guaC, guaA, guaB, pyrF, pyrE, purD, purM, purC, purL

Subsystem: Purine and Pyrimidine Biosynthesis